GCF_009874155.1 (pascalaldo/bigg_models_data): ATP-driven transport
Organism: an organism or community that the file does not name
12 reactions and 22 genes.
The model file names no subsystems; reactions are grouped by the subsystem or pathway that their identifiers have in BiGG, VMH, KEGG or MetaCyc, so a group may be only a fragment of its pathway.

reaction | equation | compartment | EC | gene rule | PMID
L-arginine transport via ABC system | L-Arginine [extracellular space] + ATP [cytosol] + H2O [cytosol] -> ADP [cytosol] + L-Arginine [cytosol] + H+ [cytosol] + Phosphate [cytosol] | several | 3.6.3.21 | CLOINNGCF_009874155_02820 or CLOINNGCF_009874155_06580 or CLOINNGCF_009874155_10160 or CLOINNGCF_009874155_10165 or (CLOINNGCF_009874155_22135 and CLOINNGCF_009874155_22140 and CLOINNGCF_009874155_22145) | -
L-asparagine transport via ABC system | L-Asparagine [extracellular space] + ATP [cytosol] + H2O [cytosol] -> ADP [cytosol] + L-Asparagine [cytosol] + H+ [cytosol] + Phosphate [cytosol] | several | - | CLOINNGCF_009874155_02820 or CLOINNGCF_009874155_06580 or CLOINNGCF_009874155_10160 or CLOINNGCF_009874155_10165 | -
Glycine transport via ABC system | ATP [cytosol] + Glycine [extracellular space] + H2O [cytosol] -> ADP [cytosol] + Glycine [cytosol] + H+ [cytosol] + Phosphate [cytosol] | several | - | CLOINNGCF_009874155_02820 or CLOINNGCF_009874155_06580 or CLOINNGCF_009874155_10160 or CLOINNGCF_009874155_10165 | -
L-lysine transport via ABC system | ATP [cytosol] + H2O [cytosol] + L-Lysine [extracellular space] -> ADP [cytosol] + H+ [cytosol] + L-Lysine [cytosol] + Phosphate [cytosol] | several | 3.6.3.21 | CLOINNGCF_009874155_02820 or CLOINNGCF_009874155_06580 or CLOINNGCF_009874155_10160 or CLOINNGCF_009874155_10165 | -
NAabc | ATP [cytosol] + H2O [cytosol] + Sodium [extracellular space] -> ADP [cytosol] + H+ [cytosol] + Sodium [cytosol] + Phosphate [cytosol] | several | - | CLOINNGCF_009874155_00275 or CLOINNGCF_009874155_09230 or CLOINNGCF_009874155_14050 | -
NO3abc | ATP [cytosol] + H2O [cytosol] + Nitrate [extracellular space] -> ADP [cytosol] + H+ [cytosol] + Nitrate [cytosol] + Phosphate [cytosol] | several | - | CLOINNGCF_009874155_18450 or CLOINNGCF_009874155_21990 or (CLOINNGCF_009874155_20915 and CLOINNGCF_009874155_20920 and CLOINNGCF_009874155_20925) | -
PHEabc | ATP [cytosol] + H2O [cytosol] + L-Phenylalanine [extracellular space] -> ADP [cytosol] + H+ [cytosol] + L-Phenylalanine [cytosol] + Phosphate [cytosol] | several | - | CLOINNGCF_009874155_02820 or CLOINNGCF_009874155_06580 or CLOINNGCF_009874155_10160 or CLOINNGCF_009874155_10165 | -
PPATabc | ATP [cytosol] + H2O [cytosol] + Phosphonate [extracellular space] -> ADP [cytosol] + H+ [cytosol] + Phosphate [cytosol] + Phosphonate [cytosol] | several | - | CLOINNGCF_009874155_08885 or CLOINNGCF_009874155_08900 | -
L-serine transport via ABC system | ATP [cytosol] + H2O [cytosol] + L-Serine [extracellular space] -> ADP [cytosol] + H+ [cytosol] + Phosphate [cytosol] + L-Serine [cytosol] | several | - | CLOINNGCF_009874155_02820 or CLOINNGCF_009874155_06580 or CLOINNGCF_009874155_10160 or CLOINNGCF_009874155_10165 | -
L-threonine transport via ABC system | ATP [cytosol] + H2O [cytosol] + L-Threonine [extracellular space] -> ADP [cytosol] + H+ [cytosol] + Phosphate [cytosol] + L-Threonine [cytosol] | several | - | CLOINNGCF_009874155_02820 or CLOINNGCF_009874155_06580 or CLOINNGCF_009874155_10160 or CLOINNGCF_009874155_10165 or (CLOINNGCF_009874155_01480 and CLOINNGCF_009874155_01485 and CLOINNGCF_009874155_01490 and CLOINNGCF_009874155_01495 and CLOINNGCF_009874155_01500) | -
TRPabc | ATP [cytosol] + H2O [cytosol] + L-Tryptophan [extracellular space] -> ADP [cytosol] + H+ [cytosol] + Phosphate [cytosol] + L-Tryptophan [cytosol] | several | - | CLOINNGCF_009874155_02820 or CLOINNGCF_009874155_06580 or CLOINNGCF_009874155_10160 or CLOINNGCF_009874155_10165 | -
TYRabc | ATP [cytosol] + H2O [cytosol] + L-Tyrosine [extracellular space] -> ADP [cytosol] + H+ [cytosol] + Phosphate [cytosol] + L-Tyrosine [cytosol] | several | - | CLOINNGCF_009874155_02820 or CLOINNGCF_009874155_06580 or CLOINNGCF_009874155_10160 or CLOINNGCF_009874155_10165 | -

Genes: CLOINNGCF_009874155_02820, CLOINNGCF_009874155_06580, CLOINNGCF_009874155_10160, CLOINNGCF_009874155_10165, CLOINNGCF_009874155_22135, CLOINNGCF_009874155_22140, CLOINNGCF_009874155_22145, CLOINNGCF_009874155_00275, CLOINNGCF_009874155_09230, CLOINNGCF_009874155_14050, CLOINNGCF_009874155_18450, CLOINNGCF_009874155_21990, CLOINNGCF_009874155_20915, CLOINNGCF_009874155_20920, CLOINNGCF_009874155_20925, CLOINNGCF_009874155_08885, CLOINNGCF_009874155_08900, CLOINNGCF_009874155_01480, CLOINNGCF_009874155_01485, CLOINNGCF_009874155_01490, CLOINNGCF_009874155_01495, CLOINNGCF_009874155_01500